Organism: Mus musculus
Category: Metabolic
Propagated by homology from PW022053

Reactions among these elements
1. Dihydroxyacetone phosphate + NADH => Glycerol 3-phosphate + NAD; catalyst: Glycerol-3-phosphate dehydrogenase [NAD(+)], cytoplasmic (Gpd1)
2. Myristoleoyl-CoA + Glycerol 3-phosphate => Coenzyme A + LysoPA(14:1(9Z)/0:0); catalyst: Glycerol-3-phosphate acyltransferase (Gpam)
3. LysoPA(14:1(9Z)/0:0) + Docosahexaenoyl-CoA => Coenzyme A + PA(14:1(9Z)/22:6(4Z,7Z,10Z,13Z,16Z,19Z)); catalyst: 1-Acyl-sn-glycerol-3-phosphate acyltransferase (Agpat2)
4. PA(14:1(9Z)/22:6(4Z,7Z,10Z,13Z,16Z,19Z)) + Water => DG(14:1(9Z)/22:6(4Z,7Z,10Z,13Z,16Z,19Z)/0:0) + Phosphate; catalyst: Phosphatidate phosphatase (Lpin1)
5. DG(14:1(9Z)/22:6(4Z,7Z,10Z,13Z,16Z,19Z)/0:0) + Clupanodonoyl-CoA => TG(14:1(9Z)/22:6(4Z,7Z,10Z,13Z,16Z,19Z)/22:5(7Z,10Z,13Z,16Z,19Z)) + Coenzyme A; catalyst: Diacylglycerol O-acyltransferase

Proteins
Glycerol-3-phosphate dehydrogenase [NAD(+)], cytoplasmic (Gpd1, P13707); Glycerol-3-phosphate dehydrogenase [NAD(+)], cytoplasmic (Gpd1, Q5DTS5); Glycerol-3-phosphate acyltransferase; 1-acyl-sn-glycerol-3-phosphate acyltransferase

Genes in the diagram
Gpam, Agpat1, Lpin1, Dgat1

Metabolites
Clupanodonoyl-CoA; Coenzyme A; DG(14:1(9Z)/22:6(4Z,7Z,10Z,13Z,16Z,19Z)/0:0); Dihydroxyacetone phosphate; Docosahexaenoyl-CoA; Glycerol 3-phosphate; Hydrogen Ion; LysoPA(14:1(9Z)/0:0); Myristoleoyl-CoA; NAD; NADH; PA(14:1(9Z)/22:6(4Z,7Z,10Z,13Z,16Z,19Z)); Phosphate; TG(14:1(9Z)/22:6(4Z,7Z,10Z,13Z,16Z,19Z)/22:5(7Z,10Z,13Z,16Z,19Z)); Water

Description
A triglyceride (TG, triacylglycerol, TAG, or triacylglyceride) is an ester derived from glycerol and three fatty acids. Triglycerides are the main constituents of body fat in humans and other animals, as well as vegetable fat. They are also present in the blood to enable the bidirectional transference of adipose fat and blood glucose from the liver, and are a major component of human skin oils. (Wikipedia) De novo biosynthesis of triglycerides is also known as the phosphatidic acid pathway, and it is mainly associated with the liver and adipose tissue. All membrane-localized enzymes are coloured dark green in the image. First, dihydroxyacetone phosphate (or glycerone phosphate) from glycolysis is used by the cytosolic enzyme glycerol-3-phosphate dehydrogenase [NAD(+)] to synthesize sn-glycerol 3-phosphate. Second, the mitochondrial outer membrane enzyme glycerol-3-phosphate acyltransferase esterifies an acyl-group to the sn-1 position of sn-glycerol 3-phosphate to form 1-acyl-sn-glycerol 3-phosphate (lysophosphatidic acid or LPA). The next three steps are localized to the endoplasmic reticulum membrane. The enzyme 1-acyl-sn-glycerol-3-phosphate acyltransferase converts LPA into phosphatidic acid (1,2-diacyl-sn-glycerol 3-phosphate) by esterifying an acyl-group to the sn-2 position of the glycerol backbone. Next, magnesium-dependent phosphatidate phosphatase catalyzes the conversion of phosphatidic acid into diacylglycerol. Last, the enzyme diacylglycerol O-acyltransferase synthesizes triacylglycerol from diacylglycerol and a fatty acyl-CoA.

Pathway: De Novo Triacylglycerol Biosynthesis TG(14:1(9Z)/22:6(4Z,7Z,10Z,13Z,16Z,19Z)/22:5(7Z,10Z,13Z,16Z,19Z)) (PW136915)